Vitamin B6 metabolism in [Coprobacillus] sp. CAG:826 (metagenomic species pangenome msp_1071)
Subsystem of Gut microbiome atlas model msp_1071, a genome-scale metabolic model of [Coprobacillus] sp. CAG:826 (metagenomic species pangenome msp_1071). It holds 3 reactions.
The model file names no subsystems; reactions are grouped by the subsystem or pathway that their identifiers have in BiGG, VMH, KEGG or MetaCyc, so a group may be only a fragment of its pathway.

reaction | equation | compartment | EC | gene rule | PMID
ATP:pyridoxal 5'-phosphotransferase | ATP + Pyridoxal => ADP + Pyridoxal phosphate | cytosol | 2.7.1.35 | - | -
Pyridoxine:NADP+ 4-oxidoreductase | NADPH + H+ + Pyridoxal => NADP + Pyridoxol | cytosol | 1.1.1.65 | - | -
O-Phospho-4-hydroxy-L-threonine:2-oxoglutarate aminotransferase | 2-Oxoglutarate + 4-(Phosphonooxy)-threonine <=> L-Glutamate + 2-Oxo-3-hydroxy-4-phosphobutanoate | cytosol | 2.6.1.52 | - | -